EMBL GEMs Sporobacter termitidis DSM 10068: Transport, Outer Membrane
Organism: Sporobacter termitidis DSM 10068
13 reactions and 1 gene.
The model file names no subsystems; reactions are grouped by the subsystem or pathway that their identifiers have in BiGG, VMH, KEGG or MetaCyc, so a group may be only a fragment of its pathway.

- 3-Methylbutanoic acid [extracellular space] ⇌ 3-Methylbutanoic acid [periplasm]. 3-methylbutanoic acid transport via diffusion (extracellular to periplasm), encoded by WP_073080499.1.
- 3-Oxoadipate [extracellular space] ⇌ 3-Oxoadipate [periplasm]. 3OXOADPt LPAREN ex RPAREN, no gene assigned.
- 4-Hydroxybenzaldehyde [extracellular space] ⇌ 4-Hydroxybenzaldehyde [periplasm]. 4-hydroxybenzaldehyde transport via diffusion (extracellular to periplasm), encoded by WP_073080499.1.
- 4-Hydroxybenzoate [extracellular space] ⇌ 4-Hydroxybenzoate [periplasm]. 4-Hydroxybenzoate transport (extracellular), encoded by WP_073080499.1.
- Arsenate [extracellular space] ⇌ Arsenate [periplasm]. Arsenate transporter (extracellular to periplasm), encoded by WP_073080499.1.
- Benzoate [extracellular space] ⇌ Benzoate [periplasm]. Benzoate transport via diffusion (extracellular to periplasm), encoded by WP_073080499.1.
- Fe-enterobactin [extracellular space] + H+ [periplasm] → H+ [cytosol] + Fe-enterobactin [periplasm]. Fe-enterobactin transport via ton system (extracellular), no gene assigned.
- Guanine [extracellular space] ⇌ Guanine [periplasm]. Guanine transport via diffusion (extracellular to periplasm), encoded by WP_073080499.1.
- 4-Hydroxyphenylacetate [extracellular space] ⇌ 4-Hydroxyphenylacetate [periplasm]. 4-hydroxyphenylacetate transport via diffusion (extracellular to periplasm), no gene assigned.
- Oxalate [extracellular space] ⇌ Oxalate [periplasm]. Oxalate:Formate antiporter (extracellular to periplasm), encoded by WP_073080499.1.
- Protoheme [periplasm] → Protoheme [extracellular space]. Protoheme transport irreversible out via diffusion (periplasm to extracellular), no gene assigned.
- H+ [periplasm] + Salmochelin-S4-Fe-III [extracellular space] → H+ [cytosol] + Salmochelin-S4-Fe-III [periplasm]. Salmochelin S4 Fe III transport via ton system extracellular, no gene assigned.
- Toluene [extracellular space] ⇌ Toluene [periplasm]. Toluene  outer membrane porin transport, encoded by WP_073080499.1.